One subsystem of AGORA2 Helicobacter pylori Hp P 74, a genome-scale metabolic model of Helicobacter pylori Hp P 74, version 2.01: 8 reactions and 5 genes.
Reactions are grouped by the subsystem they have in other AGORA2 strains.

1. acetyl-CoA C-acyltransferase (butanoyl-CoA) (r), EC 2.3.1.16
   Acetyl-CoA + Butanoyl-CoA ⇌ 3-Oxohexanoyl-CoA + CoA  (cytoplasm)
   Genes: AYS53_RS06260 or AYS53_RS06260 or WP_001006840.1

2. acetyl-CoA C-acyltransferase (hexanoyl-CoA) (r), EC 2.3.1.16
   Acetyl-CoA + Hexanoyl-CoA (n-C6:0CoA) ⇌ 3-Oxooctanoyl-CoA + CoA  (cytoplasm)
   Genes: AYS53_RS06260

3. acetyl-CoA C-acyltransferase (octanoyl-CoA) (r), EC 2.3.1.16
   Acetyl-CoA + Octanoyl-CoA (n-C8:0CoA) ⇌ 3-Oxodecanoyl-CoA + CoA  (cytoplasm)
   Genes: AYS53_RS06260

4. acetyl-CoA C-acyltransferase (decanoyl-CoA) (r), EC 2.3.1.16
   Acetyl-CoA + Decanoyl-CoA (n-C10:0CoA) ⇌ 3-Oxododecanoyl-CoA + CoA  (cytoplasm)
   Genes: AYS53_RS06260

5. acetyl-CoA C-acyltransferase (dodecanoyl-CoA) (r), EC 2.3.1.16
   Acetyl-CoA + Dodecanoyl-CoA (n-C12:0CoA) ⇌ 3-Oxotetradecanoyl-CoA + CoA  (cytoplasm)
   Genes: AYS53_RS06260

6. acetyl-CoA C-acyltransferase (tetradecanoyl-CoA) (r), EC 2.3.1.16
   Acetyl-CoA + Tetradecanoyl-CoA (n-C14:0CoA) ⇌ 3-oxopalmitoyl-CoA(4-) + CoA  (cytoplasm)
   Genes: AYS53_RS06260

7. O-Acylcarnitine acylhydrolase
   H2O + O-Acylcarnitine ⇌ R total + L-Carnitine + H+  (cytoplasm)
   Genes: WP_000542228.1

8. Acetyl Coenzyme A Acp Transacylase, EC 2.3.1.38
   acyl carrier protein + Acetyl-CoA ⇌ Acetyl-ACP + CoA  (cytoplasm)
   Genes: AYS53_RS03385 and AYS53_RS05630

Genes: AYS53_RS06260, WP_001006840.1, WP_000542228.1, AYS53_RS03385, AYS53_RS05630

Subsystem: Fatty acid oxidation